Model Exported from COBRA Toolbox (emilpaulitz/PCM): MetaCyc:selenate reduction
Organism: an organism or community that the file does not name
4 reactions and 4 genes.

reaction | equation | compartment | EC | gene rule | PMID
R04929_EXP_1: ATP:selenate adenylyltransferase | Adenosine 5-triphosphate + H+, proton + Selenate + 0.413873 prot_Q43870 -> Diphosphate, Pyrophosphate + Adenylyl selenate | chloroplast | 2.7.7.4 | At1g19920 | -
R04929_EXP_2: ATP:selenate adenylyltransferase | Adenosine 5-triphosphate + H+, proton + Selenate + 0.39706 prot_Q9LIK9 -> Diphosphate, Pyrophosphate + Adenylyl selenate | chloroplast | 2.7.7.4 | At3g22890 | -
R04929_EXP_3: ATP:selenate adenylyltransferase | Adenosine 5-triphosphate + H+, proton + Selenate + 0.401466 prot_O23324 -> Diphosphate, Pyrophosphate + Adenylyl selenate | chloroplast | 2.7.7.4 | At4g14680 | -
R04929_EXP_4: ATP:selenate adenylyltransferase | Adenosine 5-triphosphate + H+, proton + Selenate + 0.402207 prot_Q9S7D8 -> Diphosphate, Pyrophosphate + Adenylyl selenate | chloroplast | 2.7.7.4 | At5g43780 | -

Genes: At1g19920, At3g22890, At4g14680, At5g43780